One subsystem of AGORA2 Escherichia coli KTE43, a genome-scale metabolic model of Escherichia coli KTE43, version 2.01: 13 reactions and 15 genes.

- N6-(1,2-Dicarboxyethyl)-AMP ⇌ AMP + Fumarate in the cytosol. adenylsuccinate lyase (EC 4.3.2.2), encoded by (WP_000423742.1 or WGG_RS16845) or (WP_000423742.1 or WGG_RS16845).
- (S)-2-[5-Amino-1-(5-phospho-D-ribosyl)imidazole-4-carboxamido]succinate ⇌ 5-Amino-1-(5-Phospho-D-ribosyl)imidazole-4-carboxamide + Fumarate in the cytosol. adenylosuccinate lyase (EC 4.3.2.2), encoded by (WGG_RS16845 or WP_000423742.1) or (WP_000423742.1 or WGG_RS16845).
- 10-Formyltetrahydrofolate + 5-Amino-1-(5-Phospho-D-ribosyl)imidazole-4-carboxamide ⇌ 5-Formamido-1-(5-phospho-D-ribosyl)imidazole-4-carboxamide + 5,6,7,8-Tetrahydrofolate in the cytosol. Phosphoribosylaminoimidazolecarboxamide Formyltransferase (EC 2.1.2.3), encoded by 1169360.3.4256_12.peg.
- H2O + IMP ⇌ 5-Formamido-1-(5-phospho-D-ribosyl)imidazole-4-carboxamide in the cytosol. IMP Cyclohydrolase (EC 2.1.2.3, 3.5.4.10), encoded by 1169360.3.4256_12.peg.
- L-glutamine + H2O + 5-Phospho-alpha-D-ribose 1-diphosphate → L-glutamate + Diphosphate + 5-Phospho-beta-D-ribosylamine in the cytosol. Glutamine Phosphoribosyldiphosphate Amidotransferase (EC 2.4.2.14), encoded by 1169360.3.2530.peg.
- ATP + Glycine + 5-Phospho-beta-D-ribosylamine → ADP + N1-(5-Phospho-D-ribosyl)glycinamide + H+ + phosphate in the cytosol. phosphoribosylglycinamide synthetase (EC 6.3.4.13), encoded by 1169360.3.4255.peg.
- 10-Formyltetrahydrofolate + N1-(5-Phospho-D-ribosyl)glycinamide → N2-Formyl-N1-(5-phospho-D-ribosyl)glycinamide + H+ + 5,6,7,8-Tetrahydrofolate in the cytosol. phosphoribosylglycinamide formyltransferase, irreversible (EC 2.1.2.2), encoded by 1169360.3.1988_4.peg or 1169360.3.2678_3.peg.
- ATP + N2-Formyl-N1-(5-phospho-D-ribosyl)glycinamide + L-glutamine + H2O → ADP + 2-(Formamido)-N1-(5-phospho-D-ribosyl)acetamidine + L-glutamate + H+ + phosphate in the cytosol. Phosphoribosylformylglycinamidine Synthase (EC 6.3.5.3), encoded by 1169360.3.2737_5_6.peg or 1169360.3.2737_5_6.peg.
- ATP + 2-(Formamido)-N1-(5-phospho-D-ribosyl)acetamidine → ADP + 5-amino-1-(5-phospho-D-ribosyl)imidazole + 2 H+ + phosphate in the cytosol. phosphoribosylaminoimidazole synthase (EC 6.3.3.1), encoded by 1169360.3.2677_8.peg.
- 5-amino-1-(5-phospho-D-ribosyl)imidazole + ATP + Bicarbonate → 5-amino-1-(5-phospho-D-ribosyl)imidazole-4-carboxylate + ADP + H+ + phosphate in the cytosol. Phosphoribosylaminoimidazole carboxylase (EC 4.1.1.21), encoded by 1169360.3.594_9.peg or 1169360.3.595_22.peg.
- 5-amino-1-(5-phospho-D-ribosyl)imidazole-4-carboxylate + L-aspartate + ATP → (S)-2-[5-Amino-1-(5-phospho-D-ribosyl)imidazole-4-carboxamido]succinate + ADP + H+ + phosphate in the cytosol. phosphoribosylaminoimidazolesuccinocarboxamide synthase (EC 6.3.2.6), encoded by 1169360.3.2665_10.peg.
- ATP + Formate + N1-(5-Phospho-D-ribosyl)glycinamide → ADP + N2-Formyl-N1-(5-phospho-D-ribosyl)glycinamide + H+ + phosphate in the cytosol. GAR transformylase-T (EC 2.1.2.-), encoded by WP_000173504.1 or WGG_RS13650.
- ATP + Inosine → ADP + H+ + IMP in the cytosol. Insosine Kinase (EC 2.7.1.73), encoded by WGG_RS20450.

Subsystem: Purine synthesis